Cardiolipin Biosynthesis CL(i-15:0/16:0/22:0/22:0) (SMP0236000, PW237745)

Organism: Homo sapiens
Category: Metabolite Pathway / Metabolic

Description:
Cardiolipin (CL) is an important component of the inner mitochondrial membrane where it constitutes about 20% of the total lipid composition. It is essential for the optimal function of numerous enzymes that are involved in mitochondrial energy metabolism (Wikipedia). Cardiolipin biosynthesis occurs mainly in the mitochondria, but there also exists an alternative synthesis route for CDP-diacylglycerol that takes place in the endoplasmic reticulum. This second route may supplement this pathway. All membrane-localized enzymes are coloured dark green in the image. First, dihydroxyacetone phosphate (or glycerone phosphate) from glycolysis is used by the cytosolic enzyme glycerol-3-phosphate dehydrogenase [NAD(+)] to synthesize sn-glycerol 3-phosphate. Second, the mitochondrial outer membrane enzyme glycerol-3-phosphate acyltransferase esterifies an acyl-group to the sn-1 position of sn-glycerol 3-phosphate to form 1-acyl-sn-glycerol 3-phosphate (lysophosphatidic acid or LPA). Third, the enzyme 1-acyl-sn-glycerol-3-phosphate acyltransferase converts LPA into phosphatidic acid (PA or 1,2-diacyl-sn-glycerol 3-phosphate) by esterifying an acyl-group to the sn-2 position of the glycerol backbone. PA is then transferred to the inner mitochondrial membrane to continue cardiolipin synthesis. Fourth, magnesium-dependent phosphatidate cytidylyltransferase catalyzes the conversion of PA into CDP-diacylglycerol. Fifth, CDP-diacylglycerol--glycerol-3-phosphate 3-phosphatidyltransferase synthesizes phosphatidylglycerophosphate (PGP). Sixth, phosphatidylglycerophosphatase and protein-tyrosine phosphatase dephosphorylates PGP to form phosphatidylglycerol (PG). Last, cardiolipin synthase catalyzes the synthesis of cardiolipin by transferring a phosphatidyl group from a second CDP-diacylglycerol to PG. It requires a divalent metal cation cofactor.

Proteins:
Glycerol-3-phosphate dehydrogenase [NAD(+)], cytoplasmic (GPD1, P21695); 1-Acyl-sn-glycerol-3-phosphate acyltransferase epsilon (AGPAT5, Q9NUQ2); Phosphatidate cytidylyltransferase 2 (CDS2, O95674); CDP-diacylglycerol--glycerol-3-phosphate 3-phosphatidyltransferase, mitochondrial (PGS1, Q32NB8); Phosphatidylglycerophosphatase and protein-tyrosine phosphatase 1 (PTPMT1, Q8WUK0); Cardiolipin synthase (CRLS1, Q9UJA2); Glycerol-3-phosphate acyltransferase

Genes in the diagram:
GPAM

Metabolites:
CDP-DG(22:0/22:0); Coenzyme A; Cytidine monophosphate; Cytidine triphosphate; Dihydroxyacetone phosphate; Glycerol 3-phosphate; Hydrogen Ion; Isopentadecanoyl-CoA; LysoPA(i-15:0/0:0); NAD; NADH; PA(i-15:0/16:0); PG(16:0/16:0); Phosphate; Pyrophosphate; Water

Reactions among these elements:
1. Dihydroxyacetone phosphate + NADH => Glycerol 3-phosphate + NAD; catalysed by Glycerol-3-phosphate dehydrogenase [NAD(+)], cytoplasmic (GPD1)
2. Isopentadecanoyl-CoA + Glycerol 3-phosphate => Coenzyme A + LysoPA(i-15:0/0:0); catalysed by Glycerol-3-phosphate acyltransferase

References:
PMID 16678169, PMID 21173190, PMID 22409430, PMID 18238778, PMID 16460752, PMID 24549054, PMID 7772607, PMID 14702039, PMID 17974005